streptomycin biosynthesis in an organism or community that the file does not name
Subsystem of GCA_025148125.1 (dienerlab/2026_strain_course), a genome-scale metabolic model of an organism or community that the file does not name. It holds 5 reactions and 2 genes.

- Glucose-1-phosphate <-> D-glucose-6-phosphate in the cytosol. alpha-D-Glucose 1-phosphate 1,6-phosphomutase (EC 5.4.2.2), encoded by CP102267_1_87.
- Ribose 1-phosphate <-> ribose-5-phosphate in the cytosol. D-Ribose 1,5-phosphomutase (EC 5.4.2.7), encoded by CP102267_1_4223 or CP102267_1_87.
- alpha-D-Hexose 1-phosphate <-> alpha-D-Hexose 6-phosphate in the cytosol. alpha-D-Hexose 1-phosphate 1,6-phosphomutase (EC 5.4.2.2), encoded by CP102267_1_87.
- Glucose-1-phosphate <-> beta-D-Glucose 6-phosphate in the cytosol. alpha-D-glucose 1,6-phosphomutase (EC 5.4.2.2), encoded by CP102267_1_87.
- Ribose 1-phosphate <-> alpha-D-Ribose 5-phosphate in the cytosol. D-Ribose 1,5-phosphomutase (EC 5.4.2.7), encoded by CP102267_1_4223 or CP102267_1_87.

Genes: CP102267_1_87, CP102267_1_4223